alpha_day_RS_DM (Subasree514/Flux_Simulations), a genome-scale metabolic model of an organism or community that the file does not name: subsystems with one or two reactions

Gluconeogenesis
1. MALIC-NAD-RXN:Malate dehydrogenase (oxaloacetate decarboxylating) (1_PERIOD_1_PERIOD_1_PERIOD_39_RXN_m), EC 1.1.1.38
   L-Malate + NAD => CARBON-DIOXIDE + NADH + Pyruvate  (mitochondrion)

Choline Biosynthesis
1. 2.1.1.103-RXN (2_PERIOD_1_PERIOD_1_PERIOD_103_RXN_c)
   PHOSPHORYL-ETHANOLAMINE + S-ADENOSYLMETHIONINE => ADENOSYL-HOMO-CYS + N-methylethanolamine phosphate + H+  (cytoplasm)

coniferin metabolism
1. 2.4.1.111-RXN:Coniferyl-alcohol glucosyltransferase (2_PERIOD_4_PERIOD_1_PERIOD_111_RXN_c)
   CONIFERYL-ALCOHOL + UDP_GLUCOSE => coniferin + H+ + UDP  (cytoplasm)
2. CONIFERIN-BETA-GLUCOSIDASE-RXN:Coniferin β-glucosidase (CONIFERIN_BETA_GLUCOSIDASE_RXN_c), EC 3.2.1.126
   coniferin + H2O => CONIFERYL-ALCOHOL + beta-D-Glucose  (cytoplasm)

galactolipid biosynthesis I
1. 2.4.1.46-RXN:UDP-galactose:DAG galactosyltransferase (2_PERIOD_4_PERIOD_1_PERIOD_46_RXN_p)
   UDP-D-Galactose [cytoplasm] + 1,2-Diacyl-sn-glycerol [plastid] => D-Galactosyl-12-diacyl-glycerols [plastid] + H+ [cytoplasm] + UDP [cytoplasm]
2. RXN-1225:digalactosyldiacylglycerol synthase (RXN_1225_p), EC 2.4.1.241
   UDP-D-Galactose [cytoplasm] + D-Galactosyl-12-diacyl-glycerols [plastid] => Galactosyl-galactosyl-diacyl-glycerols [plastid] + H+ [cytoplasm] + UDP [cytoplasm]

L-ascorbate biosynthesis I (plants, L-galactose pathway)
1. 2.7.7.13-RXN:Mannose-1-phosphate guanylyltransferase (2_PERIOD_7_PERIOD_7_PERIOD_13_RXN_c)
   GTP + MANNOSE-1P + H+ => GDP-MANNOSE + PPi  (cytoplasm)
2. MANNPISOM-RXN:Mannose-6-phosphate isomerase (MANNPISOM_RXN_c), EC 5.3.1.8
   FRUCTOSE-6P <=> MANNOSE-6P  (cytoplasm)

GDP-α-D-glucose biosynthesis
1. 2.7.7.34-RXN:Glucose-1-phosphate guanylyltransferase (2_PERIOD_7_PERIOD_7_PERIOD_34_RXN_c)
   GLC-1-P + GTP + H+ => GDP-D-GLUCOSE + PPi  (cytoplasm)

Phosphatidylinositol Biosynthesis
1. 2.7.8.11-RXN:phosphatidylinositol synthase (2_PERIOD_7_PERIOD_8_PERIOD_11_RXN_r)
   CDPDIACYLGLYCEROL [plastid] + MYO-INOSITOL [cytoplasm] => CMP [plastid] + L-1-phosphatidyl-inositols [endoplasmic reticulum] + H+ [cytoplasm]

polyhydroxybutanoate biosynthesis
1. ACETYL-COA-ACETYLTRANSFER-RXN:Acetyl-CoA C-acetyltransferase (ACETYL_COA_ACETYLTRANSFER_RXN_x), EC 2.3.1.9
   ACETOACETYL-COA + CO-A => 2 ACETYL-COA  (peroxisome)

fatty acid biosynthesis initiation (type II)
1. ACETYL-COA-CARBOXYLTRANSFER-RXN:Acetyl-CoA carboxylase (ACETYL_COA_CARBOXYLTRANSFER_RXN_p), EC 6.4.1.2
   ACETYL-COA + ATP + H2CO3 => ADP + MALONYL-COA + H+ + Pi  (plastid)

L-methionine degradation I (to L-homocysteine)
1. ADENOSYLHOMOCYSTEINASE-RXN:Adenosylhomocysteinase (ADENOSYLHOMOCYSTEINASE_RXN_c), EC 3.3.1.1
   ADENOSYL-HOMO-CYS + H2O => Adenosine + HOMO-CYS  (cytoplasm)

glycine biosynthesis III
1. ALANINE--GLYOXYLATE-AMINOTRANSFERASE-RXN:Alanine--glyoxylate aminotransferase (ALANINE_GLYOXYLATE_AMINOTRANSFERASE_RXN_x), EC 2.6.1.44
   Glyoxalate + L-ALPHA-ALANINE => Glycine + Pyruvate  (peroxisome)

purine nucleotides degradation I (plants)
1. AMP-DEAMINASE-RXN:NIL (AMP_DEAMINASE_RXN_c), EC 3.5.4.6
   AMP + H+ + H2O => NH3 + IMP  (cytoplasm)

L-asparagine biosynthesis II
1. ASNSYNA-RXN:Aspartate--ammonia ligase (ASNSYNA_RXN_c), EC 6.3.1.1
   NH3 + ATP + L-ASPARTATE => AMP + L-Asparagine + PPi + H+  (cytoplasm)

L-asparagine degradation I
1. ASPARAGHYD-RXN:Asparaginase (ASPARAGHYD_RXN_c), EC 3.5.1.1
   L-Asparagine + H2O => NH3 + L-ASPARTATE  (cytoplasm)

acetyl-CoA biosynthesis from citrate
1. ATP-CITRATE-PRO-S--LYASE-RXN:ATP-citrate (pro-S-)-lyase (ATP_CITRATE_PRO_S_LYASE_RXN_c), EC 2.3.3.8
   ATP + Citrate + CO-A => ACETYL-COA + ADP + OXALACETIC_ACID + Pi  (cytoplasm)

L-leucine degradation III
1. BRANCHED-CHAINAMINOTRANSFERLEU-RXN:Branched-chain amino acid aminotransferase (BRANCHED_CHAINAMINOTRANSFERLEU_RXN_m), EC 2.6.1.42
   2-KETOGLUTARATE + L-Leucine <=> 2K-4CH3-PENTANOATE + L-Glutamate  (mitochondrion)
2. BRANCHED-CHAINAMINOTRANSFERLEU-RXN:Branched-chain amino acid aminotransferase (BRANCHED_CHAINAMINOTRANSFERLEU_RXN_p), EC 2.6.1.42
   2-KETOGLUTARATE + L-Leucine <=> 2K-4CH3-PENTANOATE + L-Glutamate  (plastid)

L-citrulline degradation
1. CARBAMATE-KINASE-RXN:Carbamate kinase (CARBAMATE_KINASE_RXN_p), EC 2.7.2.2
   NH3 + ATP + CARBON-DIOXIDE <=> ADP + CARBAMOYL-P + 2 H+  (plastid)

L-phenylalanine biosynthesis II
1. CARBOXYCYCLOHEXADIENYL-DEHYDRATASE-RXN:Carboxycyclohexadienyl dehydratase (CARBOXYCYCLOHEXADIENYL_DEHYDRATASE_RXN_p), EC 4.2.1.91
   L-arogenate + H+ => CARBON-DIOXIDE + L-Phenylalanine + H2O  (plastid)

L-methionine biosynthesis II
1. HOMOSERKIN-RXN:Homoserine kinase (HOMOSERKIN_RXN_p), EC 2.7.1.39
   ATP + HOMO-SER => ADP + O-PHOSPHO-L-HOMOSERINE + H+  (plastid)
2. CYSPH-RXN:NIL (CYSPH_RXN_p), EC 2.5.1.-
   L-Cysteine + O-PHOSPHO-L-HOMOSERINE => L-CYSTATHIONINE + Pi  (plastid)

homocysteine and cysteine interconversion
1. CYSTATHIONINE-BETA-LYASE-RXN:Cystathionine β-lyase (CYSTATHIONINE_BETA_LYASE_RXN_p), EC 4.4.1.8
   L-CYSTATHIONINE + H2O => NH3 + HOMO-CYS + Pyruvate  (plastid)
2. RXN-15130:Cystathionine γ-lyase (RXN_15130_p), EC 4.4.1.1
   L-CYSTATHIONINE + H2O => 2-OXOBUTANOATE + NH3 + L-Cysteine  (plastid)

tetrahydrofolate biosynthesis II
1. DIHYDROFOLATEREDUCT-RXN:Dihydrofolate reductase (DIHYDROFOLATEREDUCT_RXN_m), EC 1.5.1.3
   Dihydrofolate + NADPH + H+ => NADP + Tetrahydrofolate  (mitochondrion)

formaldehyde assimilation III (dihydroxyacetone cycle)
1. F16BDEPHOS-RXN:Fructose-bisphosphatase (F16BDEPHOS_RXN_c), EC 3.1.3.11
   FRUCTOSE-16-DIPHOSPHATE + H2O => FRUCTOSE-6P + Pi  (cytoplasm)
2. F16BDEPHOS-RXN:Fructose-bisphosphatase (F16BDEPHOS_RXN_p), EC 3.1.3.11
   FRUCTOSE-16-DIPHOSPHATE + H2O => FRUCTOSE-6P + Pi  (plastid)

iron reduction and absorption
1. FERRIC-CHELATE-REDUCTASE-RXN:Ferric-chelate reductase (FERRIC_CHELATE_REDUCTASE_RXN_c), EC 1.16.1.7
   2 FeIII + NADH => 2 FeII + NAD + H+  (cytoplasm)

tetrahydrofolate biosynthesis I
1. GART-RXN:Phosphoribosylglycinamide formyltransferase (GART_RXN_p), EC 2.1.2.2
   10-FORMYL-THF + 5-PHOSPHO-RIBOSYL-GLYCINEAMIDE => 5-P-RIBOSYL-N-FORMYLGLYCINEAMIDE + H+ + Tetrahydrofolate  (plastid)
2. METHENYLTHFCYCLOHYDRO-RXN:Methenyltetrahydrofolate cyclohydrolase (METHENYLTHFCYCLOHYDRO_RXN_c), EC 3.5.4.9
   5-10-METHENYL-THF + H2O => 10-FORMYL-THF + H+  (cytoplasm)

trehalose degradation II (cytosolic)
1. GLUCOKIN-RXN:Glucokinase (GLUCOKIN_RXN_c), EC 2.7.1.2
   ATP + beta-D-Glucose => ADP + GLC-6-P + H+  (cytoplasm)
2. GLUCOKIN-RXN:Glucokinase (GLUCOKIN_RXN_p), EC 2.7.1.2
   ATP + beta-D-Glucose => ADP + GLC-6-P + H+  (plastid)

L-alanine degradation II (to D-lactate)
1. GLUTAMATE-DEHYDROGENASE-RXN:Glutamate dehydrogenase (GLUTAMATE_DEHYDROGENASE_RXN_m), EC 1.4.1.2
   L-Glutamate + NAD + H2O => 2-KETOGLUTARATE + NH3 + NADH + H+  (mitochondrion)

L-arginine biosynthesis II (acetyl cycle)
1. GLUTAMATE-N-ACETYLTRANSFERASE-RXN:Glutamate N-acetyltransferase (GLUTAMATE_N_ACETYLTRANSFERASE_RXN_p), EC 2.3.1.35
   L-Glutamate + N-ALPHA-ACETYLORNITHINE => ACETYL-GLU + L-ORNITHINE  (plastid)

ammonia assimilation cycle II
1. GLUTAMATE-SYNTHASE-FERREDOXIN-RXN:Glutamate synthase (ferredoxin) (GLUTAMATE_SYNTHASE_FERREDOXIN_RXN_p), EC 1.4.7.1
   2-KETOGLUTARATE + L-Glutamine + 2 H+ + 2 Reduced_ferredoxins => 2 L-Glutamate + 2 Oxidized_ferredoxins  (plastid)
2. GLUTAMATE-SYNTHASE-NADH-RXN:NIL (GLUTAMATE_SYNTHASE_NADH_RXN_p), EC 1.4.1.14
   2-KETOGLUTARATE + L-Glutamine + NADH + H+ => 2 L-Glutamate + NAD  (plastid)

glutathione-peroxide redox reactions
1. GLUTATHIONE-REDUCT-NADPH-RXN:Glutathione reductase (NADPH) (GLUTATHIONE_REDUCT_NADPH_RXN_m), EC 1.8.1.7
   NADPH + OXIDIZED-GLUTATHIONE + H+ => 2 GSH + NADP  (mitochondrion)
2. GLUTATHIONE-REDUCT-NADPH-RXN:Glutathione reductase (NADPH) (GLUTATHIONE_REDUCT_NADPH_RXN_p), EC 1.8.1.7
   NADPH + OXIDIZED-GLUTATHIONE + H+ => 2 GSH + NADP  (plastid)

L-proline biosynthesis I (from L-glutamate)
1. GLUTKIN-RXN:Glutamate 5-kinase (GLUTKIN_RXN_c), EC 2.7.2.11
   ATP + L-Glutamate => ADP + L-GLUTAMATE-5-P  (cytoplasm)
2. GLUTSEMIALDEHYDROG-RXN (GLUTSEMIALDEHYDROG_RXN_c), EC 1.2.1.41
   L-GLUTAMATE-5-P + NADPH + H+ => L-GLUTAMATE-GAMMA-SEMIALDEHYDE_c + NADP + Pi  (cytoplasm)

CDP-diacylglycerol biosynthesis II
1. GLYC3PDEHYDROGBIOSYN-RXN:Glycerol-3-phosphate dehydrogenase (NAD(P)+) (GLYC3PDEHYDROGBIOSYN_RXN_c), EC 1.1.1.94
   DIHYDROXY-ACETONE-PHOSPHATE + NADH + H+ => GLYCEROL-3P + NAD  (cytoplasm)

L-homoserine biosynthesis
1. HOMOSERDEHYDROG-RXN:Homoserine dehydrogenase (HOMOSERDEHYDROG_RXN_NADP_p), EC 1.1.1.3
   L-ASPARTATE-SEMIALDEHYDE + NADPH + H+ => HOMO-SER + NADP  (plastid)
2. HOMOSERDEHYDROG-RXN:Homoserine dehydrogenase (HOMOSERDEHYDROG_RXN_NAD_p), EC 1.1.1.3
   L-ASPARTATE-SEMIALDEHYDE + NADH + H+ => HOMO-SER + NAD  (plastid)

mevalonate degradation
1. HYDROXYMETHYLGLUTARYL-COA-LYASE-RXN:Hydroxymethylglutaryl-CoA lyase (HYDROXYMETHYLGLUTARYL_COA_LYASE_RXN_m), EC 4.1.3.4
   3-HYDROXY-3-METHYL-GLUTARYL-COA => 3-KETOBUTYRATE + ACETYL-COA  (mitochondrion)

glyoxylate cycle
1. ISOCIT-CLEAV-RXN:Isocitrate lyase (ISOCIT_CLEAV_RXN_x), EC 4.1.3.1
   THREO-DS-ISO-CITRATE => Glyoxalate + Succinate  (peroxisome)
2. MALSYN-RXN:NIL (MALSYN_RXN_x), EC 2.3.3.9
   ACETYL-COA + Glyoxalate + H2O => CO-A + L-Malate + H+  (peroxisome)

methylerythritol phosphate pathway II
1. ISPH2-RXN:NIL (ISPH2_RXN_p), EC 1.17.1.2
   HYDROXY-METHYL-BUTENYL-DIP + 2 H+ + 2 Reduced_ferredoxins => DELTA3-ISOPENTENYL-PP + 2 Oxidized_ferredoxins + H2O  (plastid)
2. RXN0-884:NIL (RXN0_884_p), EC 1.17.1.2
   HYDROXY-METHYL-BUTENYL-DIP + 2 H+ + 2 Reduced_ferredoxins => prenyl diphosphate + 2 Oxidized_ferredoxins + H2O  (plastid)

L-cysteine degradation II
1. LCYSDESULF-RXN:NIL (LCYSDESULF_RXN_c), EC 4.4.1.1
   L-Cysteine + H2O => NH3 + H2S + Pyruvate  (cytoplasm)

Lysophosphatidylglycerolbiosynthesis
1. Lysophosphatidylglycerol biosynthesis (LPG_biosynthesis_c), EC 3.1.1.4
   L-1-PHOSPHATIDYL-GLYCEROL-P [plastid] + H2O [cytoplasm] => Fatty-Acids [cytoplasm] + Lysophosphatidylglycerols [endoplasmic reticulum] + H+ [cytoplasm]

myo-inositol biosynthesis
1. MYO-INOSITOL-1-PHOSPHATE-SYNTHASE-RXN:myo-inositol-1-phosphate synthase (MYO_INOSITOL_1_PHOSPHATE_SYNTHASE_RXN_c), EC 5.5.1.4
   GLC-6-P => 1-L-MYO-INOSITOL-1-P  (cytoplasm)
2. MYO-INOSITOL-1OR-4-MONOPHOSPHATASE-RXN:Myo-inositol-1(or 4)-monophosphatase (MYO_INOSITOL_1OR_4_MONOPHOSPHATASE_RXN_c), EC 3.1.3.25
   1-L-MYO-INOSITOL-1-P + H2O => MYO-INOSITOL + Pi  (cytoplasm)

nitrate reduction II (assimilatory)
1. NITRATE-REDUCTASE-NADH-RXN:NIL (NITRATE_REDUCTASE_NADH_RXN_c), EC 1.7.1.1
   NADH + Nitrate + H+ => NAD + Nitrite + H2O  (cytoplasm)

superpathway of glyoxylate cycle and fatty acid degradation
1. PEPCARBOXYKIN-RXN:Phosphoenolpyruvate carboxykinase (ATP) (PEPCARBOXYKIN_RXN_c), EC 4.1.1.49
   ATP + OXALACETIC_ACID => ADP + CARBON-DIOXIDE + PHOSPHO-ENOL-PYRUVATE  (cytoplasm)

diacylglycerol and triacylglycerol biosynthesis
1. PHOSPHATIDATE-PHOSPHATASE-RXN:Phosphatidate phosphatase (PHOSPHATIDATE_PHOSPHATASE_RXN_p), EC 3.1.3.4
   L-PHOSPHATIDATE + H2O => 1,2-Diacyl-sn-glycerol + Pi  (plastid)

Lysophosphatidylcholinebiosynthesis
1. PHOSPHOLIPASE-A2-RXN:Phospholipase (PHOSPHOLIPASE_A2_RXN_c), EC 3.1.1.4
   PHOSPHATIDYL-CHOLINE [endoplasmic reticulum] + H2O [cytoplasm] => 2-Lysophosphatidylcholines [endoplasmic reticulum] + Fatty-Acids [cytoplasm] + H+ [cytoplasm]

L-tyrosine biosynthesis III
1. PREPHENATE-TRANSAMINE-RXN:glutamate-prephenate aminotransferase (PREPHENATE_TRANSAMINE_RXN_p), EC 2.6.1.79
   L-Glutamate + Prephenate => 2-KETOGLUTARATE + L-arogenate  (plastid)

PRPP biosynthesis
1. PRPPSYN-RXN:NIL (PRPPSYN_RXN_p), EC 2.7.6.1
   ATP + RIBOSE_5P => AMP + H+ + PRPP  (plastid)

L-proline degradation I
1. PYRROLINECARBDEHYDROG-RXN:NIL (PYRROLINECARBDEHYDROG_RXN_m), EC 1.2.1.88
   L-DELTA-PYRROLINE_5-CARBOXYLATE + NADP + 2 H2O => L-Glutamate + NADPH + H+  (mitochondrion)

pyruvate fermentation to acetate II
1. PYRUVDEH-RXN:NIL (PYRUVDEH_RXN_m), EC 1.2.1.-
   CO-A + NAD + Pyruvate => ACETYL-COA + CARBON-DIOXIDE + NADH  (mitochondrion)
2. PYRUVDEH-RXN:NIL (PYRUVDEH_RXN_p), EC 1.2.1.-
   CO-A + NAD + Pyruvate => ACETYL-COA + CARBON-DIOXIDE + NADH  (plastid)

ethanol degradation IV
1. RXN66-1:NIL (RXN66_1_c), EC 1.11.1.6
   Ethanol + HYDROGEN-PEROXIDE => Acetaldehyde + 2 H2O  (cytoplasm)

fructan degradation
1. RXN-1841:NIL (RXN_1841_v), EC 3.2.1.80
   FRUCTAN + H2O => FRU  (vacuole)

choline biosynthesis I
1. RXN-5641:NIL (RXN_5641_c), EC 4.1.1.-
   H+ + L-Serine => CARBON-DIOXIDE + ETHANOL-AMINE  (cytoplasm)

phosphatidylcholine biosynthesis IV
1. RXN-5642:NIL (RXN_5642_c), EC 2.1.1.103
   N-methylethanolamine phosphate + S-ADENOSYLMETHIONINE => ADENOSYL-HOMO-CYS + N-dimethylethanolamine phosphate + H+  (cytoplasm)

L-tyrosine biosynthesis II
1. RXN-5682:NIL (RXN_5682_p), EC 1.3.1.43
   L-arogenate + NADP => CARBON-DIOXIDE + NADPH + L-Tyrosine  (plastid)

sulfite oxidation IV (sulfite oxidase)
1. SULFITE-OXIDASE-RXN:Sulfite oxidase (SULFITE_OXIDASE_RXN_m), EC 1.8.3.1
   OXYGEN-MOLECULE + Sulfite + H2O => HYDROGEN-PEROXIDE + Sulfate  (mitochondrion)

S-adenosyl-L-methionine biosynthesis
1. S-ADENMETSYN-RXN:Methionine adenosyltransferase (S_ADENMETSYN_RXN_c), EC 2.5.1.6
   ATP + L-Methionine + H2O => PPi + Pi + S-ADENOSYLMETHIONINE  (cytoplasm)

thioredoxin pathway
1. THIOREDOXIN-REDUCT-NADPH-RXN:Thioredoxin reductase (NADPH) (THIOREDOXIN_REDUCT_NADPH_RXN_p), EC 1.8.1.9
   NADPH + Oxidized thioredoxin + H+ => NADP + Reduced thioredoxin  (plastid)

hypoglycin biosynthesis
1. THREDEHYD-RXN:Threonine dehydratase (THREDEHYD_RXN_p), EC 4.3.1.19
   L-Threonine => 2-OXOBUTANOATE + NH3  (plastid)

glycine biosynthesis IV
1. THREONINE-ALDOLASE-RXN:Threonine aldolase (THREONINE_ALDOLASE_RXN_c), EC 4.1.2.5
   L-Threonine => Acetaldehyde + Glycine  (cytoplasm)

L-threonine biosynthesis
1. THRESYN-RXN:Threonine synthase (THRESYN_RXN_p), EC 4.2.3.1
   O-PHOSPHO-L-HOMOSERINE + H2O => Pi + L-Threonine  (plastid)

UDP-α-D-xylose biosynthesis
1. UGD-RXN:NIL (UGD_RXN_c), EC 1.1.1.22
   2 NAD + UDP_GLUCOSE + H2O => 2 NADH + 3 H+ + UDP-GLUCURONATE  (cytoplasm)
2. UDP-GLUCURONATE-DECARBOXYLASE-RXN:NIL (UDP_GLUCURONATE_DECARBOXYLASE_RXN_c), EC 4.1.1.35
   H+ + UDP-GLUCURONATE => CARBON-DIOXIDE + UDP-D-XYLOSE  (cytoplasm)

urea degradation II
1. UREASE-RXN:Urease (UREASE_RXN_c), EC 3.5.1.5
   2 H+ + Urea + H2O => 2 NH3 + CARBON-DIOXIDE  (cytoplasm)

Sufur metabolism
1. Sulfite oxidase,Peroxisomal (RS_SUOX_X), EC 1.8.3.1
   OXYGEN-MOLECULE + H2O + Sulfite => HYDROGEN-PEROXIDE + Sulfate  (peroxisome)

N2 Metabolism
1. Anaerobic nitrite reductase,Nucleus (RS_Plant_AHB_N), EC 1.7.2.-
   ferrohemoglobin + Nitrite + 2 H+ => ferrihemoglobin + H2O + nitric oxide  (nucleus)